# Benzoate degradation - Salmonella enterica subsp. enterica serovar Enteritidis OLF-SE1-1019-1
KEGG pathway senl00362
Organism: Salmonella enterica subsp. enterica serovar Enteritidis OLF-SE1-1019-1 (Prokaryotes > Bacteria > Enterobacteria > Salmonella)
The steps and any description are KEGG's general ones. This genome's genes are matched to them by orthology.
Class: Metabolism > Xenobiotics biodegradation and metabolism

[Reactions]
- Cyclohexane-1-carboxylate => trans-4-Hydroxycyclohexanecarboxylate. Cyclohexane-1-carboxylate + 2 Reduced ferredoxin + Oxygen + 2 H+ <=> trans-4-Hydroxycyclohexanecarboxylate + 2 Oxidized ferredoxin + H2O (R13327, EC 1.14.15.40). Catalysed by ferredoxin, 2Fe-2S: IY59_13110.
- 3-Oxoadipyl-CoA => Succinyl-CoA + Acetyl-CoA. Succinyl-CoA + Acetyl-CoA <=> CoA + 3-Oxoadipyl-CoA (R00829, EC 2.3.1.16). Catalysed by acetyl-CoA acyltransferase: fadI (IY59_12330), fadA (IY59_19990).
- 3-Hydroxypimeloyl-CoA => 3-Oxopimeloyl-CoA. 3-Hydroxypimeloyl-CoA + NAD+ <=> 3-Oxopimeloyl-CoA + NADH + H+ (R05305, EC 1.1.1.35). Catalysed by 3-hydroxyacyl-CoA dehydrogenase / enoyl-CoA hydratase / 3-hydroxybutyryl-CoA epimerase: fadJ (IY59_12325); 3-hydroxyacyl-CoA dehydrogenase / enoyl-CoA hydratase / 3-hydroxybutyryl-CoA epimerase / enoyl-CoA isomerase: fadB (IY59_19995).
- 3-Oxopimeloyl-CoA => Glutaryl-CoA. 3-Oxopimeloyl-CoA + CoA <=> Glutaryl-CoA + Acetyl-CoA (R05586, EC 2.3.1.16). Catalysed by acetyl-CoA acyltransferase: fadI, fadA.
- Crotonoyl-CoA => (S)-3-Hydroxybutanoyl-CoA. (S)-3-Hydroxybutanoyl-CoA <=> Crotonoyl-CoA + H2O (R03026, EC 4.2.1.17). Catalysed by 3-hydroxyacyl-CoA dehydrogenase / enoyl-CoA hydratase / 3-hydroxybutyryl-CoA epimerase: fadJ; 3-hydroxyacyl-CoA dehydrogenase / enoyl-CoA hydratase / 3-hydroxybutyryl-CoA epimerase / enoyl-CoA isomerase: fadB.
- Acetoacetyl-CoA => Acetyl-CoA. 2 Acetyl-CoA <=> CoA + Acetoacetyl-CoA (R00238, EC 2.3.1.16, 2.3.1.9). Catalysed by acetyl-CoA C-acetyltransferase: IY59_15145; acetyl-CoA acyltransferase: fadI, fadA.
- Glutaconyl-1-CoA => Crotonoyl-CoA. Glutaconyl-1-CoA <=> Crotonoyl-CoA + CO2 (R03028, EC 1.3.8.6, 7.2.4.5). Catalysed by carboxybiotin decarboxylase: IY59_00285, IY59_03765, IY59_16835.
- 3-Hydroxybenzoate => 2,5-Dihydroxybenzoate. 3-Hydroxybenzoate + Oxygen + NADH + H+ <=> 2,5-Dihydroxybenzoate + NAD+ + H2O (R02589, EC 1.14.13.24). Catalysed by 3-hydroxybenzoate 6-monooxygenase: IY59_11265.

[Compounds on the reference map, across all species]
Pyruvate; Acetyl-CoA; Oxaloacetate; Acetaldehyde; Catechol; Succinyl-CoA; Phenol; 4-Hydroxybenzoate; Benzoate; 2,3-Dihydroxybenzoate; 3,4-Dihydroxybenzoate; Acetoacetyl-CoA; Benzoyl-CoA; Glutaryl-CoA; Hydroquinone; 3-Hydroxybenzoate; 2-Hydroxy-2,4-pentadienoate; 2,5-Dihydroxybenzoate; 2-Hydroxymuconate semialdehyde; 3-Oxoadipate; Crotonoyl-CoA; Pimeloyl-CoA; (S)-3-Hydroxybutanoyl-CoA; 3-Carboxy-cis,cis-muconate; 2-Carboxy-2,5-dihydro-5-oxofuran-2-acetate; Benzene; Resorcinol; 2-Maleylacetate; 3-Oxoadipyl-CoA; Glutaconyl-1-CoA; cis,cis-Muconate; 2-Hydroxymuconate; 4-Methoxybenzoate; Benzene-1,2,4-triol; 4-Hydroxybenzoyl-CoA; gamma-Oxalocrotonate; 2-Oxo-2,3-dihydrofuran-5-acetate; 4-Hydroxy-2-oxopentanoate; 2-Pyrone-4,6-dicarboxylate; 3-Hydroxy-cis,cis-muconate; 4-Oxocyclohexanecarboxylate; cis-1,2-Dihydrobenzene-1,2-diol; 4-Carboxy-4-hydroxy-2-oxoadipate; (1E,3E)-4-Hydroxybuta-1,3-diene-1,2,4-tricarboxylate; trans-4-Hydroxycyclohexanecarboxylate; (1E)-4-Oxobut-1-ene-1,2,4-tricarboxylate; 3-Carboxy-2-hydroxymuconate semialdehyde; 4-Carboxy-2-hydroxymuconate semialdehyde; 3-Carboxy-2,5-dihydro-5-oxofuran-2-acetate; 2-Hydroxy-2-hydropyrone-4,6-dicarboxylate; Parapyruvate; 4-Methylene-2-oxoglutarate; (1R,6S)-1,6-Dihydroxycyclohexa-2,4-diene-1-carboxylate; Cyclohexa-1,5-diene-1-carbonyl-CoA; 2-Aminobenzenesulfonate; 3-Sulfocatechol; 3-Hydroxypimeloyl-CoA; 3-Oxopimeloyl-CoA; 6-Carboxyhex-2-enoyl-CoA; 6-Hydroxycyclohex-1-ene-1-carbonyl-CoA; Cyclohexa-2,5-diene-1-carbonyl-CoA; Cyclohexa-1,4-diene-1-carbonyl-CoA; Cyclohex-1-ene-1-carbonyl-CoA; 2-Hydroxycyclohexane-1-carbonyl-CoA; 2-Oxocyclohexane-1-carbonyl-CoA; 6-Oxocyclohex-1-ene-1-carbonyl-CoA; Cyclohexane-1-carboxylate; Cyclohexane-1-carbonyl-CoA; 5-Carboxy-2-pentenoyl-CoA; (S)-5-Oxo-2,5-dihydrofuran-2-acetate; 3,4-Didehydroadipyl-CoA; 3,4-Didehydroadipyl-CoA semialdehyde; 2,3-Epoxy-2,3-dihydrobenzoyl-CoA; 2,6-Dihydroxybenzoate; cis-4-Hydroxycyclohexane-1-carboxylate; 4-Oxocyclohex-2-ene-1-carboxylate; 4-Oxocyclohex-2,5-dienecarboxylate

[Related pathways]
- Glycolysis / Gluconeogenesis; Citrate cycle (TCA cycle); Tyrosine metabolism; Phenylalanine metabolism; Chlorocyclohexane and chlorobenzene degradation; Aminobenzoate degradation; Folate biosynthesis
